Leukotriene metabolism in Homo sapiens (part 1 of 4)
Subsystem of ecModel_batch (SysBioChalmers/EnzymeConstrained_humanModels), a genome-scale metabolic model of Homo sapiens. It holds 882 reactions and 109 genes.

- H+ + leukotriene E4 + NADPH + O2 -> 20-hydroxy-LTE4 + H2O + NADP+ in the peroxisome. HMR_1287 (EC 1.14.13.34), no gene assigned.
- 20-hydroxy-LTE4 + NAD+ -> pmet_HMR_1288 in the peroxisome. (arm), encoded by ADHFE1 or ADH6 or ADH5.
- 0.0064977 prot_Q8IWW8 [extracellular] + pmet_HMR_1288 [peroxisome] -> 20-oxo-LTE4 [peroxisome] + H+ [peroxisome] + NADH [peroxisome]. (No1), encoded by ADHFE1.
- 20-oxo-LTE4 + H2O + NAD+ -> pmet_HMR_1289 in the peroxisome. (arm), encoded by ALDH3A2 or ALDH2 or ALDH1B1 or ALDH9A1 or ALDH7A1.
- 7.9365e-05 prot_P51648 [extracellular] + pmet_HMR_1289 [peroxisome] -> 20-COOH-LTE4 [peroxisome] + 2 H+ [peroxisome] + NADH [peroxisome]. (No1), encoded by ALDH3A2.
- 20-COOH-LTE4 + ATP + CoA -> pmet_HMR_1290_REV in the peroxisome. (reversible) (arm), encoded by ACSL4 or ACSL3 or ACSL1.
- 0.0095785 prot_O60488 [extracellular] + pmet_HMR_1290_REV [peroxisome] -> 20-COOH-LTE4-CoA [peroxisome] + AMP [peroxisome] + PPi [peroxisome]. (reversible) (No1), encoded by ACSL4.
- 20-COOH-LTE4-CoA + AMP + PPi -> pmet_HMR_1290 in the peroxisome. (arm), encoded by ACSL4 or ACSL3 or ACSL1.
- 0.00023148 prot_O60488 [extracellular] + pmet_HMR_1290 [peroxisome] -> 20-COOH-LTE4 [peroxisome] + ATP [peroxisome] + CoA [peroxisome]. (No1), encoded by ACSL4.
- 0.00023148 prot_O95573 [extracellular] + pmet_HMR_1290 [peroxisome] -> 20-COOH-LTE4 [peroxisome] + ATP [peroxisome] + CoA [peroxisome]. (No2), encoded by ACSL3.
- 0.00023148 prot_P33121 [extracellular] + pmet_HMR_1290 [peroxisome] -> 20-COOH-LTE4 [peroxisome] + ATP [peroxisome] + CoA [peroxisome]. (No3), encoded by ACSL1.
- 20-COOH-LTE4-CoA + O2 -> pmet_HMR_1291 in the peroxisome. (arm), encoded by ACOX3 or ACOX1.
- 12.8601 prot_O15254 [extracellular] + pmet_HMR_1291 [peroxisome] -> (18E)-20-oxo-20-CoA-LTE4 [peroxisome] + H2O2 [peroxisome]. (No1), encoded by ACOX3.
- (18E)-20-oxo-20-CoA-LTE4 [peroxisome] + H2O [peroxisome] + 1.5288e-07 prot_P40939 [extracellular] + 1.5288e-07 prot_Q08426 [extracellular] + 1.5288e-07 prot_O75521 [extracellular] + 1.5288e-07 prot_P42126 [extracellular] -> 18(R)-hydroxy-20-oxo-20-CoA-LTE4 [peroxisome]. (No1), encoded by HADHA and EHHADH and ECI1 and ECI2.
- 18(R)-hydroxy-20-oxo-20-CoA-LTE4 [peroxisome] + NAD+ [peroxisome] + 1.5288e-07 prot_Q08426 [extracellular] + 1.5288e-07 prot_P09110 [extracellular] + 1.5288e-07 prot_P51659 [extracellular] -> 20-COOH-18-oxo-LTE4-CoA [peroxisome] + H+ [peroxisome] + NADH [peroxisome]. (No1), encoded by ACAA1 and EHHADH and HSD17B4.
- 20-COOH-18-oxo-LTE4-CoA [peroxisome] + CoA [peroxisome] + 1.8769e-05 prot_P09110 [extracellular] + 1.8769e-05 prot_Q9ULV0 [extracellular] -> acetyl-CoA [peroxisome] + omega-COOH-dinor-LTE4-CoA [peroxisome]. (No1), encoded by ACAA1 and MYO5B.
- O2 + omega-COOH-dinor-LTE4-CoA -> pmet_HMR_1296 in the peroxisome. (arm), encoded by ACAA1 or ACOX3 or ACOX1.
- 1.8769e-05 prot_P09110 [extracellular] + pmet_HMR_1296 [peroxisome] -> 18-COOH-(16E)-dinor-LTE5-CoA [peroxisome] + H2O2 [peroxisome]. (No1), encoded by ACAA1.
- 18-COOH-(16E)-dinor-LTE5-CoA + H+ + NADPH -> pmet_HMR_1297_REV in the peroxisome. (reversible) (arm), encoded by DECR1 or DECR2.
- 2.924e-05 prot_Q16698 [extracellular] + pmet_HMR_1297_REV [peroxisome] -> 18-COOH-(15E)-dinor-LTE4-CoA [peroxisome] + NADP+ [peroxisome]. (reversible) (No1), encoded by DECR1.
- 18-COOH-(15E)-dinor-LTE4-CoA + NADP+ -> pmet_HMR_1297 in the peroxisome. (arm), encoded by DECR1 or DECR2.
- 6.4094e-05 prot_Q16698 [extracellular] + pmet_HMR_1297 [peroxisome] -> 18-COOH-(16E)-dinor-LTE5-CoA [peroxisome] + H+ [peroxisome] + NADPH [peroxisome]. (No1), encoded by DECR1.
- 6.4094e-05 prot_Q9NUI1 [extracellular] + pmet_HMR_1297 [peroxisome] -> 18-COOH-(16E)-dinor-LTE5-CoA [peroxisome] + H+ [peroxisome] + NADPH [peroxisome]. (No2), encoded by DECR2.
- 18-COOH-(15E)-dinor-LTE4-CoA [peroxisome] + 1.5288e-07 prot_P40939 [extracellular] + 1.5288e-07 prot_Q08426 [extracellular] + 1.5288e-07 prot_O75521 [extracellular] + 1.5288e-07 prot_P42126 [extracellular] -> 16e-18-oxo-18-CoA-dinor-LTE4 [peroxisome]. (reversible) (No1), encoded by HADHA and EHHADH and ECI1 and ECI2.
- 16e-18-oxo-18-CoA-dinor-LTE4 [peroxisome] + 1.5288e-07 prot_P40939 [extracellular] + 1.5288e-07 prot_Q08426 [extracellular] + 1.5288e-07 prot_O75521 [extracellular] + 1.5288e-07 prot_P42126 [extracellular] -> 18-COOH-(15E)-dinor-LTE4-CoA [peroxisome]. (No1), encoded by HADHA and EHHADH and ECI1 and ECI2.
- 16e-18-oxo-18-CoA-dinor-LTE4 [peroxisome] + CoA [peroxisome] + H2O [peroxisome] + 1.8769e-05 prot_P09110 [extracellular] + 1.8769e-05 prot_Q9ULV0 [extracellular] -> acetyl-CoA [peroxisome] + 5 H+ [peroxisome] + omega-COOH-tetranor-LTE3-CoA [peroxisome]. (No1), encoded by ACAA1 and MYO5B.
- 3 H+ + O2 + omega-COOH-tetranor-LTE3-CoA -> pmet_HMR_1303 in the peroxisome. (arm), encoded by ACOX3 or ACOX1.
- 12.8601 prot_O15254 [extracellular] + pmet_HMR_1303 [peroxisome] -> (13E)-tetranor-16-oxo-16-CoA-LTE4 [peroxisome] + H2O2 [peroxisome]. (No1), encoded by ACOX3.
- (13E)-tetranor-16-oxo-16-CoA-LTE4 + H2O -> pmet_HMR_1304 in the peroxisome. (arm), encoded by ACOT7 or ACOT2 or ACOT1.
- 8.4175e-07 prot_O00154 [extracellular] + pmet_HMR_1304 [peroxisome] -> (13E)-tetranor-16-carboxy-LTE4 [peroxisome] + CoA [peroxisome] + H+ [peroxisome]. (No1), encoded by ACOT7.
- 8.4175e-07 prot_P49753 [extracellular] + pmet_HMR_1304 [peroxisome] -> (13E)-tetranor-16-carboxy-LTE4 [peroxisome] + CoA [peroxisome] + H+ [peroxisome]. (No2), encoded by ACOT2.
- 8.4175e-07 prot_Q86TX2 [extracellular] + pmet_HMR_1304 [peroxisome] -> (13E)-tetranor-16-carboxy-LTE4 [peroxisome] + CoA [peroxisome] + H+ [peroxisome]. (No3), encoded by ACOT1.
- 12.8601 prot_Q15067 [extracellular] + pmet_HMR_1303 [peroxisome] -> (13E)-tetranor-16-oxo-16-CoA-LTE4 [peroxisome] + H2O2 [peroxisome]. (No2), encoded by ACOX1.
- 2.924e-05 prot_Q9NUI1 [extracellular] + pmet_HMR_1297_REV [peroxisome] -> 18-COOH-(15E)-dinor-LTE4-CoA [peroxisome] + NADP+ [peroxisome]. (reversible) (No2), encoded by DECR2.
- 12.8601 prot_O15254 [extracellular] + pmet_HMR_1296 [peroxisome] -> 18-COOH-(16E)-dinor-LTE5-CoA [peroxisome] + H2O2 [peroxisome]. (No2), encoded by ACOX3.
- 12.8601 prot_Q15067 [extracellular] + pmet_HMR_1296 [peroxisome] -> 18-COOH-(16E)-dinor-LTE5-CoA [peroxisome] + H2O2 [peroxisome]. (No3), encoded by ACOX1.
- H2O + omega-COOH-dinor-LTE4-CoA -> pmet_HMR_1295_REV in the peroxisome. (reversible) (arm), encoded by ACOT7 or ACOT2 or ACOT1.
- 8.4175e-07 prot_O00154 [extracellular] + pmet_HMR_1295_REV [peroxisome] -> 18-COOH-LTE4 [peroxisome] + CoA [peroxisome] + H+ [peroxisome]. (reversible) (No1), encoded by ACOT7.
- 18-COOH-LTE4 + CoA + H+ -> pmet_HMR_1295 in the peroxisome. (arm), encoded by ACOT7 or ACOT2 or ACOT1.
- 8.4175e-07 prot_O00154 [extracellular] + pmet_HMR_1295 [peroxisome] -> H2O [peroxisome] + omega-COOH-dinor-LTE4-CoA [peroxisome]. (No1), encoded by ACOT7.
- 8.4175e-07 prot_P49753 [extracellular] + pmet_HMR_1295 [peroxisome] -> H2O [peroxisome] + omega-COOH-dinor-LTE4-CoA [peroxisome]. (No2), encoded by ACOT2.
- 8.4175e-07 prot_Q86TX2 [extracellular] + pmet_HMR_1295 [peroxisome] -> H2O [peroxisome] + omega-COOH-dinor-LTE4-CoA [peroxisome]. (No3), encoded by ACOT1.
- 8.4175e-07 prot_P49753 [extracellular] + pmet_HMR_1295_REV [peroxisome] -> 18-COOH-LTE4 [peroxisome] + CoA [peroxisome] + H+ [peroxisome]. (reversible) (No2), encoded by ACOT2.
- 8.4175e-07 prot_Q86TX2 [extracellular] + pmet_HMR_1295_REV [peroxisome] -> 18-COOH-LTE4 [peroxisome] + CoA [peroxisome] + H+ [peroxisome]. (reversible) (No3), encoded by ACOT1.
- 12.8601 prot_Q15067 [extracellular] + pmet_HMR_1291 [peroxisome] -> (18E)-20-oxo-20-CoA-LTE4 [peroxisome] + H2O2 [peroxisome]. (No2), encoded by ACOX1.
- 0.0095785 prot_O95573 [extracellular] + pmet_HMR_1290_REV [peroxisome] -> 20-COOH-LTE4-CoA [peroxisome] + AMP [peroxisome] + PPi [peroxisome]. (reversible) (No2), encoded by ACSL3.
- 0.0095785 prot_P33121 [extracellular] + pmet_HMR_1290_REV [peroxisome] -> 20-COOH-LTE4-CoA [peroxisome] + AMP [peroxisome] + PPi [peroxisome]. (reversible) (No3), encoded by ACSL1.
- 7.9365e-05 prot_P05091 [extracellular] + pmet_HMR_1289 [peroxisome] -> 20-COOH-LTE4 [peroxisome] + 2 H+ [peroxisome] + NADH [peroxisome]. (No2), encoded by ALDH2.
- 7.9365e-05 prot_P30837 [extracellular] + pmet_HMR_1289 [peroxisome] -> 20-COOH-LTE4 [peroxisome] + 2 H+ [peroxisome] + NADH [peroxisome]. (No3), encoded by ALDH1B1.
- 7.9365e-05 prot_P49189 [extracellular] + pmet_HMR_1289 [peroxisome] -> 20-COOH-LTE4 [peroxisome] + 2 H+ [peroxisome] + NADH [peroxisome]. (No4), encoded by ALDH9A1.
- 7.9365e-05 prot_P49419 [extracellular] + pmet_HMR_1289 [peroxisome] -> 20-COOH-LTE4 [peroxisome] + 2 H+ [peroxisome] + NADH [peroxisome]. (No5), encoded by ALDH7A1.
- 0.00038742 prot_P28332 [extracellular] + pmet_HMR_1288 [peroxisome] -> 20-oxo-LTE4 [peroxisome] + H+ [peroxisome] + NADH [peroxisome]. (No2), encoded by ADH6.
- 1.5288e-07 prot_P11766 [extracellular] + pmet_HMR_1288 [peroxisome] -> 20-oxo-LTE4 [peroxisome] + H+ [peroxisome] + NADH [peroxisome]. (No3), encoded by ADH5.
- H2O + leukotriene A4 -> pmet_HMR_1080 in the cytosol. (arm), encoded by LTA4H or RNPEP.
- 0.00013355 prot_P09960 [extracellular] + pmet_HMR_1080 [cytosol] -> leukotriene B4 [cytosol]. (No1), encoded by LTA4H.
- leukotriene B4 + NAD+ -> pmet_HMR_1100 in the cytosol. (arm), encoded by DHRS4 or CBR1 or CBR3.
- 1.1292e-06 prot_Q9BTZ2 [extracellular] + pmet_HMR_1100 [cytosol] -> 12-keto-LTB4 [cytosol] + H+ [cytosol] + NADH [cytosol]. (No1), encoded by DHRS4.
- 12-keto-LTB4 + GSH -> pmet_HMR_1119 in the cytosol. (arm), encoded by GSTP1 or GSTZ1 or GSTM3 or MGST3 or PTGES or GSTO1 or GSTM4 or GSTK1.
- 2.0276e-07 prot_P09211 [extracellular] + pmet_HMR_1119 [cytosol] -> 12-oxo-c-LTB3 [cytosol]. (No1), encoded by GSTP1.
- 12-oxo-c-LTB3 -> pmet_HMR_1119_REV in the cytosol. (reversible) (arm), encoded by GSTP1 or GSTZ1 or GSTM3 or MGST3 or PTGES or GSTO1 or GSTM4 or GSTK1.
- 2.8935e-08 prot_P09211 [extracellular] + pmet_HMR_1119_REV [cytosol] -> 12-keto-LTB4 [cytosol] + GSH [cytosol]. (reversible) (No1), encoded by GSTP1.
- 12-keto-LTB4 + H+ + NADH -> pmet_HMR_1228 in the cytosol. (arm), encoded by PTGR1 or HSD17B12.
- 3.7037e-06 prot_Q14914 [extracellular] + pmet_HMR_1228 [cytosol] -> 10,11-dihydro-12-oxo-LTB4 [cytosol] + NAD+ [cytosol]. (No1), encoded by PTGR1.
- 10,11-dihydro-12-oxo-LTB4 + H+ + NADPH -> pmet_HMR_1231 in the cytosol. (arm), encoded by DHRS4 or CBR1 or CBR3.
- 1.5518e-06 prot_Q9BTZ2 [extracellular] + pmet_HMR_1231 [cytosol] -> 10,11-dihydro-LTB4 [cytosol] + NADP+ [cytosol]. (No1), encoded by DHRS4.
- 10,11-dihydro-LTB4 + ATP + CoA -> pmet_HMR_1263_REV in the cytosol. (reversible) (arm), encoded by ACSL4 or ACSL3 or ACSL1.
- 0.0095785 prot_O60488 [extracellular] + pmet_HMR_1263_REV [cytosol] -> 10,11-dihydro-LTB4-CoA [cytosol] + AMP [cytosol] + PPi [cytosol]. (reversible) (No1), encoded by ACSL4.
- 10,11-dihydro-LTB4-CoA + AMP + PPi -> pmet_HMR_1263 in the cytosol. (arm), encoded by ACSL4 or ACSL3 or ACSL1.
- 0.00023148 prot_O60488 [extracellular] + pmet_HMR_1263 [cytosol] -> 10,11-dihydro-LTB4 [cytosol] + ATP [cytosol] + CoA [cytosol]. (No1), encoded by ACSL4.
- 0.00023148 prot_O95573 [extracellular] + pmet_HMR_1263 [cytosol] -> 10,11-dihydro-LTB4 [cytosol] + ATP [cytosol] + CoA [cytosol]. (No2), encoded by ACSL3.
- 0.00023148 prot_P33121 [extracellular] + pmet_HMR_1263 [cytosol] -> 10,11-dihydro-LTB4 [cytosol] + ATP [cytosol] + CoA [cytosol]. (No3), encoded by ACSL1.
- 0.0095785 prot_O95573 [extracellular] + pmet_HMR_1263_REV [cytosol] -> 10,11-dihydro-LTB4-CoA [cytosol] + AMP [cytosol] + PPi [cytosol]. (reversible) (No2), encoded by ACSL3.
- 0.0095785 prot_P33121 [extracellular] + pmet_HMR_1263_REV [cytosol] -> 10,11-dihydro-LTB4-CoA [cytosol] + AMP [cytosol] + PPi [cytosol]. (reversible) (No3), encoded by ACSL1.
- 1.5518e-06 prot_P16152 [extracellular] + pmet_HMR_1231 [cytosol] -> 10,11-dihydro-LTB4 [cytosol] + NADP+ [cytosol]. (No2), encoded by CBR1.
- 1.5518e-06 prot_O75828 [extracellular] + pmet_HMR_1231 [cytosol] -> 10,11-dihydro-LTB4 [cytosol] + NADP+ [cytosol]. (No3), encoded by CBR3.
- 10,11-dihydro-12-oxo-LTB4 + H+ + NADPH -> pmet_HMR_1280_REV in the cytosol. (reversible) (arm), encoded by DHRS4 or CBR1 or CBR3.
- 1.5518e-06 prot_Q9BTZ2 [extracellular] + pmet_HMR_1280_REV [cytosol] -> 10,11-dihydro-12-epi-LTB4 [cytosol] + NADP+ [cytosol]. (reversible) (No1), encoded by DHRS4.
- 10,11-dihydro-12-epi-LTB4 + NADP+ -> pmet_HMR_1280 in the cytosol. (arm), encoded by DHRS4 or CBR1 or CBR3.
- 1.1431e-06 prot_Q9BTZ2 [extracellular] + pmet_HMR_1280 [cytosol] -> 10,11-dihydro-12-oxo-LTB4 [cytosol] + H+ [cytosol] + NADPH [cytosol]. (No1), encoded by DHRS4.
- 1.1431e-06 prot_P16152 [extracellular] + pmet_HMR_1280 [cytosol] -> 10,11-dihydro-12-oxo-LTB4 [cytosol] + H+ [cytosol] + NADPH [cytosol]. (No2), encoded by CBR1.
- 1.1431e-06 prot_O75828 [extracellular] + pmet_HMR_1280 [cytosol] -> 10,11-dihydro-12-oxo-LTB4 [cytosol] + H+ [cytosol] + NADPH [cytosol]. (No3), encoded by CBR3.
- 1.5518e-06 prot_P16152 [extracellular] + pmet_HMR_1280_REV [cytosol] -> 10,11-dihydro-12-epi-LTB4 [cytosol] + NADP+ [cytosol]. (reversible) (No2), encoded by CBR1.
- 1.5518e-06 prot_O75828 [extracellular] + pmet_HMR_1280_REV [cytosol] -> 10,11-dihydro-12-epi-LTB4 [cytosol] + NADP+ [cytosol]. (reversible) (No3), encoded by CBR3.
- 4.7893e-05 prot_Q53GQ0 [extracellular] + pmet_HMR_1228 [cytosol] -> 10,11-dihydro-12-oxo-LTB4 [cytosol] + NAD+ [cytosol]. (No2), encoded by HSD17B12.
- GSH [cytosol] + leukotriene A4 [cytosol] + 2.3148e-05 prot_Q16873 [extracellular] -> leukotriene C4 [cytosol]. (No1), encoded by LTC4S.
- H2O [cytosol] + leukotriene C4 [cytosol] + 2.4155e-07 prot_P36269 [extracellular] -> glutamate [cytosol] + LTD4 [cytosol]. (No1), encoded by GGT5.
- 2.8935e-08 prot_O43708 [extracellular] + pmet_HMR_1119_REV [cytosol] -> 12-keto-LTB4 [cytosol] + GSH [cytosol]. (reversible) (No2), encoded by GSTZ1.
- 2.8935e-08 prot_P21266 [extracellular] + pmet_HMR_1119_REV [cytosol] -> 12-keto-LTB4 [cytosol] + GSH [cytosol]. (reversible) (No3), encoded by GSTM3.
- 2.8935e-08 prot_O14880 [extracellular] + pmet_HMR_1119_REV [cytosol] -> 12-keto-LTB4 [cytosol] + GSH [cytosol]. (reversible) (No4), encoded by MGST3.
- 3.7037e-06 prot_O14684 [extracellular] + pmet_HMR_1119_REV [cytosol] -> 12-keto-LTB4 [cytosol] + GSH [cytosol]. (reversible) (No5), encoded by PTGES.
- 2.8935e-08 prot_P78417 [extracellular] + pmet_HMR_1119_REV [cytosol] -> 12-keto-LTB4 [cytosol] + GSH [cytosol]. (reversible) (No6), encoded by GSTO1.
- 2.8935e-08 prot_Q03013 [extracellular] + pmet_HMR_1119_REV [cytosol] -> 12-keto-LTB4 [cytosol] + GSH [cytosol]. (reversible) (No7), encoded by GSTM4.
- 2.8935e-08 prot_Q9Y2Q3 [extracellular] + pmet_HMR_1119_REV [cytosol] -> 12-keto-LTB4 [cytosol] + GSH [cytosol]. (reversible) (No8), encoded by GSTK1.
- 12-oxo-c-LTB3 + H+ + NADPH -> pmet_HMR_1123_REV in the cytosol. (reversible) (arm), encoded by DHRS4 or CBR1 or CBR3.
- 1.5518e-06 prot_Q9BTZ2 [extracellular] + pmet_HMR_1123_REV [cytosol] -> 10,11-dihydro-12R-hydroxy-LTC4 [cytosol] + NADP+ [cytosol]. (reversible) (No1), encoded by DHRS4.
- 10,11-dihydro-12R-hydroxy-LTC4 + NADP+ -> pmet_HMR_1123 in the cytosol. (arm), encoded by DHRS4 or CBR1 or CBR3.
- 1.1431e-06 prot_Q9BTZ2 [extracellular] + pmet_HMR_1123 [cytosol] -> 12-oxo-c-LTB3 [cytosol] + H+ [cytosol] + NADPH [cytosol]. (No1), encoded by DHRS4.
- 1.1431e-06 prot_P16152 [extracellular] + pmet_HMR_1123 [cytosol] -> 12-oxo-c-LTB3 [cytosol] + H+ [cytosol] + NADPH [cytosol]. (No2), encoded by CBR1.
- 1.1431e-06 prot_O75828 [extracellular] + pmet_HMR_1123 [cytosol] -> 12-oxo-c-LTB3 [cytosol] + H+ [cytosol] + NADPH [cytosol]. (No3), encoded by CBR3.
- 1.5518e-06 prot_P16152 [extracellular] + pmet_HMR_1123_REV [cytosol] -> 10,11-dihydro-12R-hydroxy-LTC4 [cytosol] + NADP+ [cytosol]. (reversible) (No2), encoded by CBR1.
- 1.5518e-06 prot_O75828 [extracellular] + pmet_HMR_1123_REV [cytosol] -> 10,11-dihydro-12R-hydroxy-LTC4 [cytosol] + NADP+ [cytosol]. (reversible) (No3), encoded by CBR3.
- 2.0276e-07 prot_O43708 [extracellular] + pmet_HMR_1119 [cytosol] -> 12-oxo-c-LTB3 [cytosol]. (No2), encoded by GSTZ1.
- 2.0276e-07 prot_P21266 [extracellular] + pmet_HMR_1119 [cytosol] -> 12-oxo-c-LTB3 [cytosol]. (No3), encoded by GSTM3.
- 2.0276e-07 prot_O14880 [extracellular] + pmet_HMR_1119 [cytosol] -> 12-oxo-c-LTB3 [cytosol]. (No4), encoded by MGST3.
- 3.7037e-06 prot_O14684 [extracellular] + pmet_HMR_1119 [cytosol] -> 12-oxo-c-LTB3 [cytosol]. (No5), encoded by PTGES.
- 2.0276e-07 prot_P78417 [extracellular] + pmet_HMR_1119 [cytosol] -> 12-oxo-c-LTB3 [cytosol]. (No6), encoded by GSTO1.
- 2.0276e-07 prot_Q03013 [extracellular] + pmet_HMR_1119 [cytosol] -> 12-oxo-c-LTB3 [cytosol]. (No7), encoded by GSTM4.
- 2.0276e-07 prot_Q9Y2Q3 [extracellular] + pmet_HMR_1119 [cytosol] -> 12-oxo-c-LTB3 [cytosol]. (No8), encoded by GSTK1.
- 1.1292e-06 prot_P16152 [extracellular] + pmet_HMR_1100 [cytosol] -> 12-keto-LTB4 [cytosol] + H+ [cytosol] + NADH [cytosol]. (No2), encoded by CBR1.
- 1.1292e-06 prot_O75828 [extracellular] + pmet_HMR_1100 [cytosol] -> 12-keto-LTB4 [cytosol] + H+ [cytosol] + NADH [cytosol]. (No3), encoded by CBR3.
- pmet_HMR_1080 [cytosol] + 1.8643e-05 prot_Q9H4A4 [extracellular] -> leukotriene B4 [cytosol]. (No2), encoded by RNPEP.
- H+ + leukotriene C4 + 2.4155e-07 prot_P36269 -> 5-L-gamma-glutamyl + LTD4 in the extracellular. (No1), encoded by GGT5.
- leukotriene B4 + NAD+ -> pmet_HMR_1101 in the mitochondria. (arm), encoded by DHRS4 or CBR1 or CBR3.
- 1.1292e-06 prot_Q9BTZ2 [extracellular] + pmet_HMR_1101 [mitochondria] -> 12-keto-LTB4 [mitochondria] + H+ [mitochondria] + NADH [mitochondria]. (No1), encoded by DHRS4.
- 12-keto-LTB4 + GSH -> pmet_HMR_1120 in the mitochondria. (arm), encoded by GSTP1 or GSTZ1 or GSTM3 or MGST3 or PTGES or GSTO1 or GSTM4 or GSTK1.
- 2.0276e-07 prot_P09211 [extracellular] + pmet_HMR_1120 [mitochondria] -> 12-oxo-c-LTB3 [mitochondria]. (No1), encoded by GSTP1.
- 12-oxo-c-LTB3 -> pmet_HMR_1120_REV in the mitochondria. (reversible) (arm), encoded by GSTP1 or GSTZ1 or GSTM3 or MGST3 or PTGES or GSTO1 or GSTM4 or GSTK1.
- 2.8935e-08 prot_P09211 [extracellular] + pmet_HMR_1120_REV [mitochondria] -> 12-keto-LTB4 [mitochondria] + GSH [mitochondria]. (reversible) (No1), encoded by GSTP1.
- 12-keto-LTB4 + H+ + NADH -> pmet_HMR_1229 in the mitochondria. (arm), encoded by PTGR1 or HSD17B12.
- 3.7037e-06 prot_Q14914 [extracellular] + pmet_HMR_1229 [mitochondria] -> 10,11-dihydro-12-oxo-LTB4 [mitochondria] + NAD+ [mitochondria]. (No1), encoded by PTGR1.
- 10,11-dihydro-12-oxo-LTB4 + H+ + NADPH -> pmet_HMR_1232 in the mitochondria. (arm), encoded by DHRS4 or CBR1 or CBR3.
- 1.5518e-06 prot_Q9BTZ2 [extracellular] + pmet_HMR_1232 [mitochondria] -> 10,11-dihydro-LTB4 [mitochondria] + NADP+ [mitochondria]. (No1), encoded by DHRS4.
- 10,11-dihydro-LTB4 + ATP + CoA -> pmet_HMR_1264_REV in the mitochondria. (reversible) (arm), encoded by ACSL4 or ACSL3 or ACSL1.
- 0.0095785 prot_O60488 [extracellular] + pmet_HMR_1264_REV [mitochondria] -> 10,11-dihydro-LTB4-CoA [mitochondria] + AMP [mitochondria] + PPi [mitochondria]. (reversible) (No1), encoded by ACSL4.
- 10,11-dihydro-LTB4-CoA + AMP + PPi -> pmet_HMR_1264 in the mitochondria. (arm), encoded by ACSL4 or ACSL3 or ACSL1.
- 0.00023148 prot_O60488 [extracellular] + pmet_HMR_1264 [mitochondria] -> 10,11-dihydro-LTB4 [mitochondria] + ATP [mitochondria] + CoA [mitochondria]. (No1), encoded by ACSL4.
- 0.00023148 prot_O95573 [extracellular] + pmet_HMR_1264 [mitochondria] -> 10,11-dihydro-LTB4 [mitochondria] + ATP [mitochondria] + CoA [mitochondria]. (No2), encoded by ACSL3.
- 0.00023148 prot_P33121 [extracellular] + pmet_HMR_1264 [mitochondria] -> 10,11-dihydro-LTB4 [mitochondria] + ATP [mitochondria] + CoA [mitochondria]. (No3), encoded by ACSL1.
- 10,11-dihydro-LTB4-CoA + O2 -> pmet_HMR_1270 in the mitochondria. (arm), encoded by ACOX3 or ACOX1.
- 12.8601 prot_O15254 [extracellular] + pmet_HMR_1270 [mitochondria] -> 5(S),12(R)-dihydroxy-eicosa-2,8-trans-6,14-cis-tetraenoyl-CoA [mitochondria] + H2O2 [mitochondria]. (No1), encoded by ACOX3.
- 5(S),12(R)-dihydroxy-eicosa-2,8-trans-6,14-cis-tetraenoyl-CoA [mitochondria] + H2O [mitochondria] + 4.9017e-08 prot_P30084 [extracellular] + 4.9017e-08 prot_P40939 [extracellular] + 4.9017e-08 prot_Q08426 [extracellular] -> 3(S),5(S),12(R)-trihydroxy-eicosa-8-trans-6,14-cis-trienoyl-CoA [mitochondria]. (No1), encoded by HADHA and EHHADH and ECHS1.
- 3(S),5(S),12(R)-trihydroxy-eicosa-8-trans-6,14-cis-trienoyl-CoA [mitochondria] + NAD+ [mitochondria] + 1.5288e-07 prot_P40939 [extracellular] + 1.5288e-07 prot_Q16836 [extracellular] + 1.5288e-07 prot_Q99714 [extracellular] -> 3-oxo-5(S),12(R)-dihydroxy-eicosa-8-trans-6,14-cis-trienoyl-CoA [mitochondria] + H+ [mitochondria] + NADH [mitochondria]. (No1), encoded by HSD17B10 and HADHA and HADH.
- 3-oxo-5(S),12(R)-dihydroxy-eicosa-8-trans-6,14-cis-trienoyl-CoA [mitochondria] + CoA [mitochondria] + 1.8769e-05 prot_P40939 [extracellular] + 1.8769e-05 prot_P42765 [extracellular] + 1.8769e-05 prot_P55084 [extracellular] -> 3(S),10(R)-OH-octadeca-6-trans-4,12-cis-trienoyl-CoA [mitochondria] + acetyl-CoA [mitochondria]. (No1), encoded by HADHA and HADHB and ACAA2.
- 3(S),10(R)-OH-octadeca-6-trans-4,12-cis-trienoyl-CoA + H2O -> pmet_HMR_1278 in the mitochondria. (arm), encoded by ACOT7 or ACOT2 or ACOT1.
- 8.4175e-07 prot_O00154 [extracellular] + pmet_HMR_1278 [mitochondria] -> 3(S),10(R)-OH-octadeca-6-trans-4,12-cis-trienoate [mitochondria] + CoA [mitochondria] + H+ [mitochondria]. (No1), encoded by ACOT7.
- 8.4175e-07 prot_P49753 [extracellular] + pmet_HMR_1278 [mitochondria] -> 3(S),10(R)-OH-octadeca-6-trans-4,12-cis-trienoate [mitochondria] + CoA [mitochondria] + H+ [mitochondria]. (No2), encoded by ACOT2.
- 8.4175e-07 prot_Q86TX2 [extracellular] + pmet_HMR_1278 [mitochondria] -> 3(S),10(R)-OH-octadeca-6-trans-4,12-cis-trienoate [mitochondria] + CoA [mitochondria] + H+ [mitochondria]. (No3), encoded by ACOT1.
- 12.8601 prot_Q15067 [extracellular] + pmet_HMR_1270 [mitochondria] -> 5(S),12(R)-dihydroxy-eicosa-2,8-trans-6,14-cis-tetraenoyl-CoA [mitochondria] + H2O2 [mitochondria]. (No2), encoded by ACOX1.
- 0.0095785 prot_O95573 [extracellular] + pmet_HMR_1264_REV [mitochondria] -> 10,11-dihydro-LTB4-CoA [mitochondria] + AMP [mitochondria] + PPi [mitochondria]. (reversible) (No2), encoded by ACSL3.
- 0.0095785 prot_P33121 [extracellular] + pmet_HMR_1264_REV [mitochondria] -> 10,11-dihydro-LTB4-CoA [mitochondria] + AMP [mitochondria] + PPi [mitochondria]. (reversible) (No3), encoded by ACSL1.
- 1.5518e-06 prot_P16152 [extracellular] + pmet_HMR_1232 [mitochondria] -> 10,11-dihydro-LTB4 [mitochondria] + NADP+ [mitochondria]. (No2), encoded by CBR1.
- 1.5518e-06 prot_O75828 [extracellular] + pmet_HMR_1232 [mitochondria] -> 10,11-dihydro-LTB4 [mitochondria] + NADP+ [mitochondria]. (No3), encoded by CBR3.
- 10,11-dihydro-12-oxo-LTB4 + H+ + NADPH -> pmet_HMR_1281_REV in the mitochondria. (reversible) (arm), encoded by DHRS4 or CBR1 or CBR3.
- 1.5518e-06 prot_Q9BTZ2 [extracellular] + pmet_HMR_1281_REV [mitochondria] -> 10,11-dihydro-12-epi-LTB4 [mitochondria] + NADP+ [mitochondria]. (reversible) (No1), encoded by DHRS4.
- 10,11-dihydro-12-epi-LTB4 + NADP+ -> pmet_HMR_1281 in the mitochondria. (arm), encoded by DHRS4 or CBR1 or CBR3.
- 1.1431e-06 prot_Q9BTZ2 [extracellular] + pmet_HMR_1281 [mitochondria] -> 10,11-dihydro-12-oxo-LTB4 [mitochondria] + H+ [mitochondria] + NADPH [mitochondria]. (No1), encoded by DHRS4.
- 1.1431e-06 prot_P16152 [extracellular] + pmet_HMR_1281 [mitochondria] -> 10,11-dihydro-12-oxo-LTB4 [mitochondria] + H+ [mitochondria] + NADPH [mitochondria]. (No2), encoded by CBR1.
- 1.1431e-06 prot_O75828 [extracellular] + pmet_HMR_1281 [mitochondria] -> 10,11-dihydro-12-oxo-LTB4 [mitochondria] + H+ [mitochondria] + NADPH [mitochondria]. (No3), encoded by CBR3.
- 1.5518e-06 prot_P16152 [extracellular] + pmet_HMR_1281_REV [mitochondria] -> 10,11-dihydro-12-epi-LTB4 [mitochondria] + NADP+ [mitochondria]. (reversible) (No2), encoded by CBR1.
- 1.5518e-06 prot_O75828 [extracellular] + pmet_HMR_1281_REV [mitochondria] -> 10,11-dihydro-12-epi-LTB4 [mitochondria] + NADP+ [mitochondria]. (reversible) (No3), encoded by CBR3.
- 4.7893e-05 prot_Q53GQ0 [extracellular] + pmet_HMR_1229 [mitochondria] -> 10,11-dihydro-12-oxo-LTB4 [mitochondria] + NAD+ [mitochondria]. (No2), encoded by HSD17B12.
- 2.8935e-08 prot_O43708 [extracellular] + pmet_HMR_1120_REV [mitochondria] -> 12-keto-LTB4 [mitochondria] + GSH [mitochondria]. (reversible) (No2), encoded by GSTZ1.
- 2.8935e-08 prot_P21266 [extracellular] + pmet_HMR_1120_REV [mitochondria] -> 12-keto-LTB4 [mitochondria] + GSH [mitochondria]. (reversible) (No3), encoded by GSTM3.
- 2.8935e-08 prot_O14880 [extracellular] + pmet_HMR_1120_REV [mitochondria] -> 12-keto-LTB4 [mitochondria] + GSH [mitochondria]. (reversible) (No4), encoded by MGST3.
- 3.7037e-06 prot_O14684 [extracellular] + pmet_HMR_1120_REV [mitochondria] -> 12-keto-LTB4 [mitochondria] + GSH [mitochondria]. (reversible) (No5), encoded by PTGES.
- 2.8935e-08 prot_P78417 [extracellular] + pmet_HMR_1120_REV [mitochondria] -> 12-keto-LTB4 [mitochondria] + GSH [mitochondria]. (reversible) (No6), encoded by GSTO1.
- 2.8935e-08 prot_Q03013 [extracellular] + pmet_HMR_1120_REV [mitochondria] -> 12-keto-LTB4 [mitochondria] + GSH [mitochondria]. (reversible) (No7), encoded by GSTM4.
- 2.8935e-08 prot_Q9Y2Q3 [extracellular] + pmet_HMR_1120_REV [mitochondria] -> 12-keto-LTB4 [mitochondria] + GSH [mitochondria]. (reversible) (No8), encoded by GSTK1.
- 12-oxo-c-LTB3 + H+ + NADPH -> pmet_HMR_1124_REV in the mitochondria. (reversible) (arm), encoded by DHRS4 or CBR1 or CBR3.
- 1.5518e-06 prot_Q9BTZ2 [extracellular] + pmet_HMR_1124_REV [mitochondria] -> 10,11-dihydro-12R-hydroxy-LTC4 [mitochondria] + NADP+ [mitochondria]. (reversible) (No1), encoded by DHRS4.
- 10,11-dihydro-12R-hydroxy-LTC4 + NADP+ -> pmet_HMR_1124 in the mitochondria. (arm), encoded by DHRS4 or CBR1 or CBR3.
- 1.1431e-06 prot_Q9BTZ2 [extracellular] + pmet_HMR_1124 [mitochondria] -> 12-oxo-c-LTB3 [mitochondria] + H+ [mitochondria] + NADPH [mitochondria]. (No1), encoded by DHRS4.
- 1.1431e-06 prot_P16152 [extracellular] + pmet_HMR_1124 [mitochondria] -> 12-oxo-c-LTB3 [mitochondria] + H+ [mitochondria] + NADPH [mitochondria]. (No2), encoded by CBR1.
- 1.1431e-06 prot_O75828 [extracellular] + pmet_HMR_1124 [mitochondria] -> 12-oxo-c-LTB3 [mitochondria] + H+ [mitochondria] + NADPH [mitochondria]. (No3), encoded by CBR3.
- 1.5518e-06 prot_P16152 [extracellular] + pmet_HMR_1124_REV [mitochondria] -> 10,11-dihydro-12R-hydroxy-LTC4 [mitochondria] + NADP+ [mitochondria]. (reversible) (No2), encoded by CBR1.
- 1.5518e-06 prot_O75828 [extracellular] + pmet_HMR_1124_REV [mitochondria] -> 10,11-dihydro-12R-hydroxy-LTC4 [mitochondria] + NADP+ [mitochondria]. (reversible) (No3), encoded by CBR3.
- 2.0276e-07 prot_O43708 [extracellular] + pmet_HMR_1120 [mitochondria] -> 12-oxo-c-LTB3 [mitochondria]. (No2), encoded by GSTZ1.
- 2.0276e-07 prot_P21266 [extracellular] + pmet_HMR_1120 [mitochondria] -> 12-oxo-c-LTB3 [mitochondria]. (No3), encoded by GSTM3.
- 2.0276e-07 prot_O14880 [extracellular] + pmet_HMR_1120 [mitochondria] -> 12-oxo-c-LTB3 [mitochondria]. (No4), encoded by MGST3.
- 3.7037e-06 prot_O14684 [extracellular] + pmet_HMR_1120 [mitochondria] -> 12-oxo-c-LTB3 [mitochondria]. (No5), encoded by PTGES.
- 2.0276e-07 prot_P78417 [extracellular] + pmet_HMR_1120 [mitochondria] -> 12-oxo-c-LTB3 [mitochondria]. (No6), encoded by GSTO1.
- 2.0276e-07 prot_Q03013 [extracellular] + pmet_HMR_1120 [mitochondria] -> 12-oxo-c-LTB3 [mitochondria]. (No7), encoded by GSTM4.
- 2.0276e-07 prot_Q9Y2Q3 [extracellular] + pmet_HMR_1120 [mitochondria] -> 12-oxo-c-LTB3 [mitochondria]. (No8), encoded by GSTK1.
- 1.1292e-06 prot_P16152 [extracellular] + pmet_HMR_1101 [mitochondria] -> 12-keto-LTB4 [mitochondria] + H+ [mitochondria] + NADH [mitochondria]. (No2), encoded by CBR1.
- 1.1292e-06 prot_O75828 [extracellular] + pmet_HMR_1101 [mitochondria] -> 12-keto-LTB4 [mitochondria] + H+ [mitochondria] + NADH [mitochondria]. (No3), encoded by CBR3.
- leukotriene B4 + NADP+ -> pmet_HMR_1102 in the mitochondria. (arm), encoded by DHRS4 or CBR1 or CBR3.
- 1.1431e-06 prot_Q9BTZ2 [extracellular] + pmet_HMR_1102 [mitochondria] -> 12-keto-LTB4 [mitochondria] + H+ [mitochondria] + NADPH [mitochondria]. (No1), encoded by DHRS4.
- 1.1431e-06 prot_P16152 [extracellular] + pmet_HMR_1102 [mitochondria] -> 12-keto-LTB4 [mitochondria] + H+ [mitochondria] + NADPH [mitochondria]. (No2), encoded by CBR1.
- 1.1431e-06 prot_O75828 [extracellular] + pmet_HMR_1102 [mitochondria] -> 12-keto-LTB4 [mitochondria] + H+ [mitochondria] + NADPH [mitochondria]. (No3), encoded by CBR3.
- leukotriene B4 + NAD+ -> pmet_HMR_1103 in the endoplasmic reticulum. (arm), encoded by DHRS4 or CBR1 or CBR3.
- 1.1292e-06 prot_Q9BTZ2 [extracellular] + pmet_HMR_1103 [endoplasmic reticulum] -> 12-keto-LTB4 [endoplasmic reticulum] + H+ [endoplasmic reticulum] + NADH [endoplasmic reticulum]. (No1), encoded by DHRS4.
- 12-keto-LTB4 + GSH -> pmet_HMR_1121 in the endoplasmic reticulum. (arm), encoded by GSTP1 or GSTZ1 or GSTM3 or MGST3 or PTGES or GSTO1 or GSTM4 or GSTK1.
- 2.0276e-07 prot_P09211 [extracellular] + pmet_HMR_1121 [endoplasmic reticulum] -> 12-oxo-c-LTB3 [endoplasmic reticulum]. (No1), encoded by GSTP1.
- 12-oxo-c-LTB3 -> pmet_HMR_1121_REV in the endoplasmic reticulum. (reversible) (arm), encoded by GSTP1 or GSTZ1 or GSTM3 or MGST3 or PTGES or GSTO1 or GSTM4 or GSTK1.
- 2.8935e-08 prot_P09211 [extracellular] + pmet_HMR_1121_REV [endoplasmic reticulum] -> 12-keto-LTB4 [endoplasmic reticulum] + GSH [endoplasmic reticulum]. (reversible) (No1), encoded by GSTP1.
- 2.8935e-08 prot_O43708 [extracellular] + pmet_HMR_1121_REV [endoplasmic reticulum] -> 12-keto-LTB4 [endoplasmic reticulum] + GSH [endoplasmic reticulum]. (reversible) (No2), encoded by GSTZ1.
- 2.8935e-08 prot_P21266 [extracellular] + pmet_HMR_1121_REV [endoplasmic reticulum] -> 12-keto-LTB4 [endoplasmic reticulum] + GSH [endoplasmic reticulum]. (reversible) (No3), encoded by GSTM3.
- 2.8935e-08 prot_O14880 [extracellular] + pmet_HMR_1121_REV [endoplasmic reticulum] -> 12-keto-LTB4 [endoplasmic reticulum] + GSH [endoplasmic reticulum]. (reversible) (No4), encoded by MGST3.
- 3.7037e-06 prot_O14684 [extracellular] + pmet_HMR_1121_REV [endoplasmic reticulum] -> 12-keto-LTB4 [endoplasmic reticulum] + GSH [endoplasmic reticulum]. (reversible) (No5), encoded by PTGES.
- 2.8935e-08 prot_P78417 [extracellular] + pmet_HMR_1121_REV [endoplasmic reticulum] -> 12-keto-LTB4 [endoplasmic reticulum] + GSH [endoplasmic reticulum]. (reversible) (No6), encoded by GSTO1.
- 2.8935e-08 prot_Q03013 [extracellular] + pmet_HMR_1121_REV [endoplasmic reticulum] -> 12-keto-LTB4 [endoplasmic reticulum] + GSH [endoplasmic reticulum]. (reversible) (No7), encoded by GSTM4.
- 2.8935e-08 prot_Q9Y2Q3 [extracellular] + pmet_HMR_1121_REV [endoplasmic reticulum] -> 12-keto-LTB4 [endoplasmic reticulum] + GSH [endoplasmic reticulum]. (reversible) (No8), encoded by GSTK1.
- 2.0276e-07 prot_O43708 [extracellular] + pmet_HMR_1121 [endoplasmic reticulum] -> 12-oxo-c-LTB3 [endoplasmic reticulum]. (No2), encoded by GSTZ1.
- 2.0276e-07 prot_P21266 [extracellular] + pmet_HMR_1121 [endoplasmic reticulum] -> 12-oxo-c-LTB3 [endoplasmic reticulum]. (No3), encoded by GSTM3.
- 2.0276e-07 prot_O14880 [extracellular] + pmet_HMR_1121 [endoplasmic reticulum] -> 12-oxo-c-LTB3 [endoplasmic reticulum]. (No4), encoded by MGST3.
- 3.7037e-06 prot_O14684 [extracellular] + pmet_HMR_1121 [endoplasmic reticulum] -> 12-oxo-c-LTB3 [endoplasmic reticulum]. (No5), encoded by PTGES.
- 2.0276e-07 prot_P78417 [extracellular] + pmet_HMR_1121 [endoplasmic reticulum] -> 12-oxo-c-LTB3 [endoplasmic reticulum]. (No6), encoded by GSTO1.
- 2.0276e-07 prot_Q03013 [extracellular] + pmet_HMR_1121 [endoplasmic reticulum] -> 12-oxo-c-LTB3 [endoplasmic reticulum]. (No7), encoded by GSTM4.
- 2.0276e-07 prot_Q9Y2Q3 [extracellular] + pmet_HMR_1121 [endoplasmic reticulum] -> 12-oxo-c-LTB3 [endoplasmic reticulum]. (No8), encoded by GSTK1.
- 1.1292e-06 prot_P16152 [extracellular] + pmet_HMR_1103 [endoplasmic reticulum] -> 12-keto-LTB4 [endoplasmic reticulum] + H+ [endoplasmic reticulum] + NADH [endoplasmic reticulum]. (No2), encoded by CBR1.
- 1.1292e-06 prot_O75828 [extracellular] + pmet_HMR_1103 [endoplasmic reticulum] -> 12-keto-LTB4 [endoplasmic reticulum] + H+ [endoplasmic reticulum] + NADH [endoplasmic reticulum]. (No3), encoded by CBR3.
- leukotriene B4 + NADP+ -> pmet_HMR_1105 in the peroxisome. (arm), encoded by DHRS4 or CBR1 or CBR3.
- 1.1431e-06 prot_Q9BTZ2 [extracellular] + pmet_HMR_1105 [peroxisome] -> 12-keto-LTB4 [peroxisome] + H+ [peroxisome] + NADPH [peroxisome]. (No1), encoded by DHRS4.
- 12-keto-LTB4 + GSH -> pmet_HMR_1122 in the peroxisome. (arm), encoded by GSTP1 or GSTZ1 or GSTM3 or MGST3 or PTGES or GSTO1 or GSTM4 or GSTK1.
- 2.0276e-07 prot_P09211 [extracellular] + pmet_HMR_1122 [peroxisome] -> 12-oxo-c-LTB3 [peroxisome]. (No1), encoded by GSTP1.
- 12-oxo-c-LTB3 -> pmet_HMR_1122_REV in the peroxisome. (reversible) (arm), encoded by GSTP1 or GSTZ1 or GSTM3 or MGST3 or PTGES or GSTO1 or GSTM4 or GSTK1.
- 2.8935e-08 prot_P09211 [extracellular] + pmet_HMR_1122_REV [peroxisome] -> 12-keto-LTB4 [peroxisome] + GSH [peroxisome]. (reversible) (No1), encoded by GSTP1.
- 12-keto-LTB4 + H+ + NADH -> pmet_HMR_1230 in the peroxisome. (arm), encoded by PTGR1 or HSD17B12.
- 3.7037e-06 prot_Q14914 [extracellular] + pmet_HMR_1230 [peroxisome] -> 10,11-dihydro-12-oxo-LTB4 [peroxisome] + NAD+ [peroxisome]. (No1), encoded by PTGR1.
- 10,11-dihydro-12-oxo-LTB4 + H+ + NADPH -> pmet_HMR_1233 in the peroxisome. (arm), encoded by DHRS4 or CBR1 or CBR3.
- 1.5518e-06 prot_Q9BTZ2 [extracellular] + pmet_HMR_1233 [peroxisome] -> 10,11-dihydro-LTB4 [peroxisome] + NADP+ [peroxisome]. (No1), encoded by DHRS4.
- 10,11-dihydro-LTB4 + ATP + CoA -> pmet_HMR_1266_REV in the peroxisome. (reversible) (arm), encoded by ACSL4 or ACSL3 or ACSL1.
- 0.0095785 prot_O60488 [extracellular] + pmet_HMR_1266_REV [peroxisome] -> 10,11-dihydro-LTB4-CoA [peroxisome] + AMP [peroxisome] + PPi [peroxisome]. (reversible) (No1), encoded by ACSL4.
- 10,11-dihydro-LTB4-CoA + AMP + PPi -> pmet_HMR_1266 in the peroxisome. (arm), encoded by ACSL4 or ACSL3 or ACSL1.
- 0.00023148 prot_O60488 [extracellular] + pmet_HMR_1266 [peroxisome] -> 10,11-dihydro-LTB4 [peroxisome] + ATP [peroxisome] + CoA [peroxisome]. (No1), encoded by ACSL4.
- 0.00023148 prot_O95573 [extracellular] + pmet_HMR_1266 [peroxisome] -> 10,11-dihydro-LTB4 [peroxisome] + ATP [peroxisome] + CoA [peroxisome]. (No2), encoded by ACSL3.
- 0.00023148 prot_P33121 [extracellular] + pmet_HMR_1266 [peroxisome] -> 10,11-dihydro-LTB4 [peroxisome] + ATP [peroxisome] + CoA [peroxisome]. (No3), encoded by ACSL1.
- 10,11-dihydro-LTB4-CoA + O2 -> pmet_HMR_1271 in the peroxisome. (arm), encoded by ACOX3 or ACOX1.
- 12.8601 prot_O15254 [extracellular] + pmet_HMR_1271 [peroxisome] -> 5(S),12(R)-dihydroxy-eicosa-2,8-trans-6,14-cis-tetraenoyl-CoA [peroxisome] + H2O2 [peroxisome]. (No1), encoded by ACOX3.
- 5(S),12(R)-dihydroxy-eicosa-2,8-trans-6,14-cis-tetraenoyl-CoA [peroxisome] + H2O [peroxisome] + 1.5288e-07 prot_P40939 [extracellular] + 1.5288e-07 prot_Q08426 [extracellular] + 1.5288e-07 prot_O75521 [extracellular] + 1.5288e-07 prot_P42126 [extracellular] -> 3(S),5(S),12(R)-trihydroxy-eicosa-8-trans-6,14-cis-trienoyl-CoA [peroxisome]. (No1), encoded by HADHA and EHHADH and ECI1 and ECI2.
- 3(S),5(S),12(R)-trihydroxy-eicosa-8-trans-6,14-cis-trienoyl-CoA [peroxisome] + NAD+ [peroxisome] + 1.5288e-07 prot_Q08426 [extracellular] + 1.5288e-07 prot_P09110 [extracellular] + 1.5288e-07 prot_P51659 [extracellular] -> 3-oxo-5(S),12(R)-dihydroxy-eicosa-8-trans-6,14-cis-trienoyl-CoA [peroxisome] + H+ [peroxisome] + NADH [peroxisome]. (No1), encoded by ACAA1 and EHHADH and HSD17B4.
- 3-oxo-5(S),12(R)-dihydroxy-eicosa-8-trans-6,14-cis-trienoyl-CoA [peroxisome] + CoA [peroxisome] + 1.8769e-05 prot_P09110 [extracellular] + 1.8769e-05 prot_Q9ULV0 [extracellular] -> 3(S),10(R)-OH-octadeca-6-trans-4,12-cis-trienoyl-CoA [peroxisome] + acetyl-CoA [peroxisome]. (No1), encoded by ACAA1 and MYO5B.
- 3(S),10(R)-OH-octadeca-6-trans-4,12-cis-trienoyl-CoA + H2O -> pmet_HMR_1279 in the peroxisome. (arm), encoded by ACOT7 or ACOT2 or ACOT1.
- 8.4175e-07 prot_O00154 [extracellular] + pmet_HMR_1279 [peroxisome] -> 3(S),10(R)-OH-octadeca-6-trans-4,12-cis-trienoate [peroxisome] + CoA [peroxisome] + H+ [peroxisome]. (No1), encoded by ACOT7.
- 8.4175e-07 prot_P49753 [extracellular] + pmet_HMR_1279 [peroxisome] -> 3(S),10(R)-OH-octadeca-6-trans-4,12-cis-trienoate [peroxisome] + CoA [peroxisome] + H+ [peroxisome]. (No2), encoded by ACOT2.
- 8.4175e-07 prot_Q86TX2 [extracellular] + pmet_HMR_1279 [peroxisome] -> 3(S),10(R)-OH-octadeca-6-trans-4,12-cis-trienoate [peroxisome] + CoA [peroxisome] + H+ [peroxisome]. (No3), encoded by ACOT1.
- 12.8601 prot_Q15067 [extracellular] + pmet_HMR_1271 [peroxisome] -> 5(S),12(R)-dihydroxy-eicosa-2,8-trans-6,14-cis-tetraenoyl-CoA [peroxisome] + H2O2 [peroxisome]. (No2), encoded by ACOX1.
- 0.0095785 prot_O95573 [extracellular] + pmet_HMR_1266_REV [peroxisome] -> 10,11-dihydro-LTB4-CoA [peroxisome] + AMP [peroxisome] + PPi [peroxisome]. (reversible) (No2), encoded by ACSL3.
- 0.0095785 prot_P33121 [extracellular] + pmet_HMR_1266_REV [peroxisome] -> 10,11-dihydro-LTB4-CoA [peroxisome] + AMP [peroxisome] + PPi [peroxisome]. (reversible) (No3), encoded by ACSL1.
- 1.5518e-06 prot_P16152 [extracellular] + pmet_HMR_1233 [peroxisome] -> 10,11-dihydro-LTB4 [peroxisome] + NADP+ [peroxisome]. (No2), encoded by CBR1.